arsenic detoxification (mammals) in an organism or community that the file does not name
Subsystem of filtered-Reactions.tbl (DriesClose/Validation-PaRMMoSaHN), a genome-scale metabolic model of an organism or community that the file does not name. It holds 11 reactions and 2 genes.

1. Adenosine:phosphate alpha-D-ribosyltransferase (rxn01138_c0), EC 2.4.2.1
   Phosphate + Adenosine <=> Adenine + Ribose 1-phosphate  (cytosol)
   Genes: KDHFCO_08290

2. Deoxyadenosine:orthophosphate ribosyltransferase (rxn01859_c0), EC 2.4.2.1
   Phosphate + Deoxyadenosine <=> Adenine + deoxyribose-1-phosphate  (cytosol)
   Genes: KDHFCO_08290

3. Deoxyguanosine:orthophosphate ribosyltransferase (rxn01446_c0), EC 2.4.2.2, 2.4.2.4
   Phosphate + Deoxyguanosine <=> Guanine + deoxyribose-1-phosphate  (cytosol)
   Genes: KDHFCO_05560 or KDHFCO_08290

4. guanosine:phosphate alpha-D-ribosyltransferase (rxn01548_c0), EC 2.4.2.1
   Phosphate + Guanosine <=> Ribose 1-phosphate + Guanine  (cytosol)
   Genes: KDHFCO_08290

5. inosine:phosphate alpha-D-ribosyltransferase (rxn01358_c0), EC 2.4.2.1
   Phosphate + Inosine <=> Ribose 1-phosphate + HYXN  (cytosol)
   Genes: KDHFCO_08290

6. Deoxyinosine:orthophosphate ribosyltransferase (rxn01985_c0), EC 2.4.2.2, 2.4.2.4
   Phosphate + Deoxyinosine <=> HYXN + deoxyribose-1-phosphate  (cytosol)
   Genes: KDHFCO_05560 or KDHFCO_08290

7. deoxyuridine:orthophosphate 2-deoxy-D-ribosyltransferase (rxn01799_c0), EC 2.4.2.2, 2.4.2.4
   Phosphate + Deoxyuridine <=> Uracil + deoxyribose-1-phosphate  (cytosol)
   Genes: KDHFCO_05560 or KDHFCO_08290

8. purine-nucleoside:phosphate ribosyltransferase (rxn01684_c0), EC 2.4.2.1
   Phosphate + Nebularine <=> Ribose 1-phosphate + Purine  (cytosol)
   Genes: KDHFCO_08290

9. N-Ribosylnicotinamide:orthophosphate ribosyltransferase (rxn01646_c0), EC 2.4.2.1
   Phosphate + N-Ribosylnicotinamide => H+ + Ribose 1-phosphate + Nicotinamide  (cytosol)
   Genes: KDHFCO_08290

10. Nicotinate D-ribonucleoside:orthophosphate ribosyltransferase (rxn01647_c0), EC 2.4.2.1
   Phosphate + Nicotinate D-ribonucleoside => H+ + Ribose 1-phosphate + Niacin  (cytosol)
   Genes: KDHFCO_08290

11. Xanthosine:orthophosphate ribosyltransferase (rxn01649_c0), EC 2.4.2.1
   Phosphate + Xanthosine => Ribose 1-phosphate + XAN  (cytosol)
   Genes: KDHFCO_08290